One subsystem of EDA (YiannisVasilas/Project), a genome-scale metabolic model of an organism or community that the file does not name: 12 reactions and 26 genes.
The model file names no subsystems; reactions are grouped by the subsystem or pathway that their identifiers have in BiGG, VMH, KEGG or MetaCyc, so a group may be only a fragment of its pathway.

1. Acyl-CoA dehydrogenase, EC 1.3.99.3
   FAD + Hexanoyl-CoA ⇌ FADH2 + trans-Hex-2-enoyl-CoA  (cytosol)

2. enoyl-CoA hydratase, EC 4.2.1.17, 4.2.1.74
   (S)-Hydroxyhexanoyl-CoA ⇌ H2O + trans-Hex-2-enoyl-CoA  (cytosol)
   Genes: 111_91 or 79_15 or 74_27 or 74_28 or 111_213 or 10_24 or 113_90 or 113_72 or 103_1 or 107_89 or 109_8 or 71_21 or 127_113 or 127_52

3. Acyl-CoA dehydrogenase, EC 1.3.3.6, 1.3.8.7, 1.3.8.8
   FAD + Palmitoyl-CoA ⇌ FADH2 + trans-Hexadec-2-enoyl-CoA  (cytosol)

4. Acyl-CoA dehydrogenase, EC 1.3.3.6, 1.3.8.7, 1.3.8.8
   FAD + Tetradecanoyl-CoA ⇌ FADH2 + trans-Tetradec-2-enoyl-CoA  (cytosol)

5. Acyl-CoA dehydrogenase, EC 1.3.3.6, 1.3.8.7, 1.3.8.8
   Lauroyl-CoA + FAD ⇌ 2-trans-Dodecenoyl-CoA + FADH2  (cytosol)

6. Acyl-CoA dehydrogenase, EC 1.3.99.3
   Decanoyl-CoA + FAD ⇌ trans-Dec-2-enoyl-CoA + FADH2  (cytosol)

7. Acyl-CoA dehydrogenase, EC 1.3.3.6, 1.3.8.7, 1.3.8.8
   FAD + Octanoyl-CoA ⇌ FADH2 + trans-Oct-2-enoyl-CoA  (cytosol)

8. enoyl-CoA hydratase, EC 4.2.1.17, 4.2.1.74
   (S)-Hydroxyoctanoyl-CoA ⇌ H2O + trans-Oct-2-enoyl-CoA  (cytosol)
   Genes: 111_91 or 79_15 or 74_27 or 74_28 or 111_213 or 10_24 or 113_90 or 113_72 or 103_1 or 107_89 or 109_8 or 71_21 or 127_113 or 127_52

9. thiolase, EC 2.3.1.16, 2.3.1.9
   Acetyl-CoA + Butanoyl-CoA ⇌ 3-Oxohexanoyl-CoA + CoA  (cytosol)
   Genes: 107_102 or 79_14 or 112_45 or 109_7 or 44_21

10. 3-hydroxyacyl-CoA dehydrogenase / short chain enoyl-CoA hydratase, EC 1.1.1.211, 1.1.1.35
   (S)-Hydroxyhexanoyl-CoA + NAD ⇌ 3-Oxohexanoyl-CoA + H + NADH  (cytosol)
   Genes: 74_20 or 118_14 or 79_15 or 112_44 or 74_27 or 44_20 or 74_28 or 87_27 or 113_90 or 103_1 or 107_89 or 69_49 or 109_8 or 127_113 or 127_52 or 128_54

11. thiolase, EC 2.3.1.9
   Acetyl-CoA + Hexanoyl-CoA ⇌ 3-Oxooctanoyl-CoA + CoA  (cytosol)
   Genes: 107_102 or 79_14 or 112_45 or 109_7 or 44_21

12. 3-hydroxyacyl-CoA dehydrogenase / short chain enoyl-CoA hydratase, EC 1.1.1.211, 1.1.1.35
   (S)-Hydroxyoctanoyl-CoA + NAD ⇌ 3-Oxooctanoyl-CoA + H + NADH  (cytosol)
   Genes: 74_20 or 118_14 or 79_15 or 112_44 or 74_27 or 44_20 or 74_28 or 87_27 or 113_90 or 103_1 or 107_89 or 69_49 or 109_8 or 127_113 or 127_52 or 128_54

Subsystem: Fatty Acid Metabolism